# Phosphatidylcholine Biosynthesis PC(16:1(9Z)/20:3(5Z,8Z,11Z)) (SMP0070103, PW071119)

Organism: Mus musculus
Category: Metabolic
Propagated by homology from PW015218

## Description
Phosphatidylcholines (PC) are a class of phospholipids that incorporate a phosphocholine headgroup into a diacylglycerol backbone. They are the most abundant phospholipid in eukaryotic cell membranes and has both structural and signalling roles. In eukaryotes, there exist two phosphatidylcholine biosynthesis pathways: the Kennedy pathway and the methylation pathway. The Kennedy pathway begins with the direct phosphorylation of free choline into phosphocholine followed by conversion into CDP-choline and subsequently phosphatidylcholine. It is the major synthesis route in animals. The methylation pathway involves the 3 successive methylations of phosphatidylethanolamine to form phosphatidylcholine. The first reaction of the Kennedy pathway involves the cytosol-localized enzyme choline/ethanolamine kinase catalyzing the conversion of choline into phosphocholine. Second, choline-phosphate cytidylyltransferase, localized to the endoplasmic reticulum membrane, catalyzes the conversion of phosphocholine to CDP-choline. Last, choline/ethanolaminephosphotransferase catalyzes phosphatidylcholine biosynthesis from CDP-choline. It requires either magnesium or manganese ions as cofactors. A parallel Kennedy pathway forms phosphatidylethanolamine from ethanolamine - the only difference being a different enzyme, ethanolamine-phosphate cytidylyltransferase, catalyzing the second step. Phosphatidylethanolamine is also synthesized from phosphatidylserine in the mitochondrial membrane by phosphatidylserine decarboxylase. Phosphatidylethanolamine funnels into the methylation pathway in which phosphatidylethanolamine N-methyltransferase (PEMT) then catalyzes three sequential N-methylation steps to convert phosphatidylethanolamine to phosphatidylcholine. PEMT uses S-adenosyl-L-methionine as a methyl donor.

## Steps
1. PS(16:1(9Z)/20:3(5Z,8Z,11Z)) => PE(16:1(9Z)/20:3(5Z,8Z,11Z)) + Carbon dioxide; catalyst: Phosphatidylserine decarboxylase proenzyme, mitochondrial (Pisd)
2. Transport: PE(16:1(9Z)/20:3(5Z,8Z,11Z)) [Endoplasmic Reticulum Membrane] => PE(16:1(9Z)/20:3(5Z,8Z,11Z)) [Mitochondrial membrane]
3. Transport: PE(16:1(9Z)/20:3(5Z,8Z,11Z)) [Mitochondrial Inner Membrane] => PE(16:1(9Z)/20:3(5Z,8Z,11Z)) [Mitochondrial membrane]
4. PE(16:1(9Z)/20:3(5Z,8Z,11Z)) + S-Adenosylmethionine => S-Adenosylhomocysteine + PE-NMe(16:1(9Z)/20:3(5Z,8Z,11Z)); catalyst: Phosphatidylethanolamine N-methyltransferase (Pemt)
5. PE-NMe(16:1(9Z)/20:3(5Z,8Z,11Z)) + S-Adenosylmethionine => S-Adenosylhomocysteine + PE-NMe2(16:1(9Z)/20:3(5Z,8Z,11Z)); catalyst: Phosphatidylethanolamine N-methyltransferase (Pemt); EC 2.1.1.71
6. PE-NMe2(16:1(9Z)/20:3(5Z,8Z,11Z)) + S-Adenosylmethionine => S-Adenosylhomocysteine + PC(16:1(9Z)/20:3(5Z,8Z,11Z)); catalyst: Phosphatidylethanolamine N-methyltransferase (Pemt); EC 2.1.1.71
7. Transport: PC(16:1(9Z)/20:3(5Z,8Z,11Z)) [Endoplasmic Reticulum Membrane] => PC(16:1(9Z)/20:3(5Z,8Z,11Z)) [Mitochondrial membrane]
8. Ethanolamine + Adenosine triphosphate => Adenosine diphosphate + Hydrogen Ion + O-Phosphoethanolamine; catalyst: Choline kinase alpha (Chka); EC 2.7.1.82
9. Cytidine triphosphate + O-Phosphoethanolamine => CDP-Ethanolamine + Pyrophosphate; catalyst: Ethanolamine-phosphate cytidylyltransferase (Pcyt2); EC 2.7.7.14
10. CDP-Ethanolamine + DG(16:1(9Z)/20:3(5Z,8Z,11Z)/0:0) => Cytidine monophosphate + PE(16:1(9Z)/20:3(5Z,8Z,11Z)); catalyst: Choline/ethanolaminephosphotransferase 1 (Cept1)
11. Choline + Adenosine triphosphate => Adenosine diphosphate + Phosphorylcholine; catalyst: Choline kinase alpha (Chka)
12. Cytidine triphosphate + Phosphorylcholine => CDP-Choline + Pyrophosphate; catalyst: Choline-phosphate cytidylyltransferase A (Pcyt1a); EC 2.7.7.15
13. CDP-Choline + DG(16:1(9Z)/20:3(5Z,8Z,11Z)/0:0) => Cytidine monophosphate + Hydrogen Ion + PC(16:1(9Z)/20:3(5Z,8Z,11Z)); catalyst: Choline/ethanolaminephosphotransferase 1 (Cept1)

## Proteins
Choline-phosphate cytidylyltransferase A (Pcyt1a, P49586); Ethanolamine-phosphate cytidylyltransferase (Pcyt2, Q922E4); Choline kinase alpha (Chka, O54804); Choline/ethanolaminephosphotransferase 1 (Cept1, Q8BGS7); Phosphatidylethanolamine N-methyltransferase (Pemt, Q61907); Phosphatidylserine decarboxylase proenzyme, mitochondrial (Pisd, Q8BSF4)

## Metabolites
Adenosine diphosphate; Adenosine triphosphate; CDP-Choline; CDP-Ethanolamine; Carbon dioxide; Choline; Cytidine monophosphate; Cytidine triphosphate; DG(16:1(9Z)/20:3(5Z,8Z,11Z)/0:0); Ethanolamine; Hydrogen Ion; O-Phosphoethanolamine; PC(16:1(9Z)/20:3(5Z,8Z,11Z)); PE(16:1(9Z)/20:3(5Z,8Z,11Z)); PE-NMe(16:1(9Z)/20:3(5Z,8Z,11Z)); PE-NMe2(16:1(9Z)/20:3(5Z,8Z,11Z)); PS(16:1(9Z)/20:3(5Z,8Z,11Z)); Phosphorylcholine; Pyrophosphate; S-Adenosylhomocysteine; S-Adenosylmethionine